Fructose and mannose metabolism in Bacillus thuringiensis serovar kurstaki str T03a001
Subsystem of AGORA2 Bacillus thuringiensis serovar kurstaki str T03a001, a genome-scale metabolic model of Bacillus thuringiensis serovar kurstaki str T03a001, version 2.01. It holds 4 reactions and 3 genes.

1. D-Fructose 1-Phosphate D-Glyceraldehyde-3-Phosphate-Lyase, EC 4.1.2.13
   D-Fructose 1-phosphate <=> Dihydroxyacetone phosphate + D-Glyceraldehyde  (cytosol)
   Genes: BTHUR0006_RS25265
   Rhea 30854; KEGG R02568; MetaNetX MNXR99460

2. mannose-1-phosphate guanylyltransferase, EC 2.7.7.13
   GTP + H+ + D-Mannose 1-phosphate => GDP-alpha-D-mannose(2-) + Diphosphate  (cytosol)
   Genes: BTHUR0006_RS19605
   Rhea 15232; KEGG R00885; MetaNetX MNXR101375

3. Phosphomannomutase, EC 5.4.2.8
   D-Mannose 1-phosphate <=> D-Mannose 6-phosphate  (cytosol)
   Genes: BTHUR0006_RS19605
   Rhea 11143; KEGG R01818; MetaNetX MNXR101729

4. Mannose-6-Phosphate Isomerase, EC 5.3.1.8
   D-Mannose 6-phosphate <=> D-Fructose 6-phosphate  (cytosol)
   Genes: BTHUR0006_RS13770
   KEGG R01819; MetaNetX MNXR101382

Genes: BTHUR0006_RS25265, BTHUR0006_RS19605, BTHUR0006_RS13770